Cardiolipin Biosynthesis CL(20:4(5Z,8Z,11Z,14Z)/16:0/18:1(9Z)/20:5(5Z,8Z,11Z,14Z,17Z)) (SMP0312704)

Organism: Mus musculus
Category: Metabolite Pathway / Metabolic

Description
Cardiolipin (CL) is an important component of the inner mitochondrial membrane where it constitutes about 20% of the total lipid composition. It is essential for the optimal function of numerous enzymes that are involved in mitochondrial energy metabolism (Wikipedia). Cardiolipin biosynthesis occurs mainly in the mitochondria, but there also exists an alternative synthesis route for CDP-diacylglycerol that takes place in the endoplasmic reticulum. This second route may supplement this pathway. All membrane-localized enzymes are coloured dark green in the image. First, dihydroxyacetone phosphate (or glycerone phosphate) from glycolysis is used by the cytosolic enzyme glycerol-3-phosphate dehydrogenase [NAD(+)] to synthesize sn-glycerol 3-phosphate. Second, the mitochondrial outer membrane enzyme glycerol-3-phosphate acyltransferase esterifies an acyl-group to the sn-1 position of sn-glycerol 3-phosphate to form 1-acyl-sn-glycerol 3-phosphate (lysophosphatidic acid or LPA). Third, the enzyme 1-acyl-sn-glycerol-3-phosphate acyltransferase converts LPA into phosphatidic acid (PA or 1,2-diacyl-sn-glycerol 3-phosphate) by esterifying an acyl-group to the sn-2 position of the glycerol backbone. PA is then transferred to the inner mitochondrial membrane to continue cardiolipin synthesis. Fourth, magnesium-dependent phosphatidate cytidylyltransferase catalyzes the conversion of PA into CDP-diacylglycerol. Fifth, CDP-diacylglycerol--glycerol-3-phosphate 3-phosphatidyltransferase synthesizes phosphatidylglycerophosphate (PGP). Sixth, phosphatidylglycerophosphatase and protein-tyrosine phosphatase dephosphorylates PGP to form phosphatidylglycerol (PG). Last, cardiolipin synthase catalyzes the synthesis of cardiolipin by transferring a phosphatidyl group from a second CDP-diacylglycerol to PG. It requires a divalent metal cation cofactor.

Proteins
Glycerol-3-phosphate dehydrogenase [NAD(+)], cytoplasmic (Gpd1, P13707); Glycerol-3-phosphate dehydrogenase [NAD(+)], cytoplasmic (Gpd1, Q5DTS5); 1-Acyl-sn-glycerol-3-phosphate acyltransferase epsilon (Agpat5, Q9D1E8); 1-acyl-sn-glycerol-3-phosphate acyltransferase epsilon (Agpat5, Q8CGN6); Phosphatidate cytidylyltransferase 2 (Cds2, Q99L43); Phosphatidate cytidylyltransferase 2 (Cds2, Q6NSU1); CDP-diacylglycerol--glycerol-3-phosphate 3-phosphatidyltransferase, mitochondrial (Pgs1, Q8BHF7); CDP-diacylglycerol--glycerol-3-phosphate 3-phosphatidyltransferase, mitochondrial (Pgs1, Q8R4R7); Phosphatidylglycerophosphatase and protein-tyrosine phosphatase 1 (Ptpmt1, Q66GT5); Phosphatidylglycerophosphatase and protein-tyrosine phosphatase 1 (Ptpmt1, Q9D622); Glycerol-3-phosphate acyltransferase; Cardiolipin synthase

Genes in the diagram
Gpam, Crls1

Metabolites
Arachidonyl-CoA; CDP-DG(18:1(9Z)/20:5(5Z,8Z,11Z,14Z,17Z)); CDP-DG(20:4(5Z,8Z,11Z,14Z)/16:0); Coenzyme A; Cytidine monophosphate; Cytidine triphosphate; Dihydroxyacetone phosphate; Glycerol 3-phosphate; Hydrogen Ion; LysoPA(20:4(5Z,8Z,11Z,14Z)/0:0); NAD; NADH; PA(20:4(5Z,8Z,11Z,14Z)/16:0); PG(16:0/16:0); PGP(20:4(5Z,8Z,11Z,14Z)/16:0); Phosphate; Pyrophosphate; Water

Reactions among these elements
1. Cytidine triphosphate + PA(20:4(5Z,8Z,11Z,14Z)/16:0) => Pyrophosphate + CDP-DG(20:4(5Z,8Z,11Z,14Z)/16:0); enzyme: Phosphatidate cytidylyltransferase 2 (Cds2)
2. Dihydroxyacetone phosphate + NADH => Glycerol 3-phosphate + NAD; enzyme: Glycerol-3-phosphate dehydrogenase [NAD(+)], cytoplasmic (Gpd1)
3. CDP-DG(20:4(5Z,8Z,11Z,14Z)/16:0) + Glycerol 3-phosphate => PGP(20:4(5Z,8Z,11Z,14Z)/16:0) + Cytidine monophosphate; enzyme: CDP-diacylglycerol--glycerol-3-phosphate 3-phosphatidyltransferase, mitochondrial (Pgs1)
4. Arachidonyl-CoA + Glycerol 3-phosphate => Coenzyme A + LysoPA(20:4(5Z,8Z,11Z,14Z)/0:0); enzyme: Glycerol-3-phosphate acyltransferase (Gpam)

References
PMID 3027100, PMID 3755721, PMID 3015943, PMID 1721057, PMID 16682971, PMID 16141072